Pathway: Metabolic pathways - Mycobacterium tuberculosis CDC1551 (part 7 of 7)
KEGG pathway mtc01100
Organism: Mycobacterium tuberculosis CDC1551 (Prokaryotes > Bacteria > Actinomycetota > Mycobacterium)
Derived from the reference map by orthology, which does not show that the pathway is active here.

Further reactions
  4-Aminobutyraldehyde <=> 4-Aminobutanoate. 4-Aminobutyraldehyde + NADP+ + H2O <=> 4-Aminobutanoate + NADPH + H+ (R01986, EC 1.2.1.3). Catalysed by aldehyde dehydrogenase (NAD+): MT0155, MT0233, MT0792.
  4-Aminobutyraldehyde <=> 4-Aminobutanoate. 4-Aminobutyraldehyde + NAD+ + H2O <=> 4-Aminobutanoate + NADH + H+ (R02549, EC 1.2.1.3). Catalysed by aldehyde dehydrogenase (NAD+): MT0155, MT0233, MT0792.
  L-Noradrenaline <=> 3,4-Dihydroxymandelaldehyde. L-Noradrenaline + H2O + Oxygen <=> 3,4-Dihydroxymandelaldehyde + Ammonia + Hydrogen peroxide (R02532, EC 1.4.3.4). Catalysed by monoamine oxidase: MT3259.
  3,4-Dihydroxymandelaldehyde <=> L-Adrenaline. L-Adrenaline + H2O + Oxygen <=> 3,4-Dihydroxymandelaldehyde + Methylamine + Hydrogen peroxide (R02919, EC 1.4.3.4). Catalysed by monoamine oxidase: MT3259.
  L-Adrenaline <=> L-Metanephrine. S-Adenosyl-L-methionine + L-Adrenaline <=> S-Adenosyl-L-homocysteine + L-Metanephrine (R02920, EC 2.1.1.6). Catalysed by catechol O-methyltransferase: MT1743.
  L-Metanephrine <=> 3-Methoxy-4-hydroxyphenylglycolaldehyde. L-Metanephrine + H2O + Oxygen <=> 3-Methoxy-4-hydroxyphenylglycolaldehyde + Hydrogen peroxide + Methylamine (R04894, EC 1.4.3.4). Catalysed by monoamine oxidase: MT3259.
  3,4-Dihydroxymandelaldehyde <=> 3,4-Dihydroxyphenylethyleneglycol. 3,4-Dihydroxyphenylethyleneglycol + NAD+ <=> 3,4-Dihydroxymandelaldehyde + NADH + H+ (R04880, EC 1.1.1.1). Catalysed by alcohol dehydrogenase: MT1581; S-(hydroxymethyl)glutathione dehydrogenase / alcohol dehydrogenase: MT0786; alcohol dehydrogenase, propanol-preferring: MT1911.
  3,4-Dihydroxyphenylethyleneglycol <=> 3-Methoxy-4-hydroxyphenylethyleneglycol. S-Adenosyl-L-methionine + 3,4-Dihydroxyphenylethyleneglycol <=> S-Adenosyl-L-homocysteine + 3-Methoxy-4-hydroxyphenylethyleneglycol (R04881, EC 2.1.1.6). Catalysed by catechol O-methyltransferase: MT1743.
  3,4-Dihydroxymandelate <=> 3-Methoxy-4-hydroxymandelate. S-Adenosyl-L-methionine + 3,4-Dihydroxymandelate <=> S-Adenosyl-L-homocysteine + 3-Methoxy-4-hydroxymandelate (R04887, EC 2.1.1.6). Catalysed by catechol O-methyltransferase: MT1743.
  L-Noradrenaline <=> L-Normetanephrine. S-Adenosyl-L-methionine + L-Noradrenaline <=> S-Adenosyl-L-homocysteine + L-Normetanephrine (R02534, EC 2.1.1.6). Catalysed by catechol O-methyltransferase: MT1743.
  L-Normetanephrine <=> 3-Methoxy-4-hydroxyphenylglycolaldehyde. L-Normetanephrine + H2O + Oxygen <=> 3-Methoxy-4-hydroxyphenylglycolaldehyde + Ammonia + Hydrogen peroxide (R04893, EC 1.4.3.4). Catalysed by monoamine oxidase: MT3259.
  L-Glutamate 5-semialdehyde <=> L-Glutamate. L-Glutamate 5-semialdehyde + NAD+ + H2O <=> L-Glutamate + NADH + H+ (R00245, EC 1.2.1.88). Catalysed by 1-pyrroline-5-carboxylate dehydrogenase: pruA.
  3'-Phosphoadenylyl sulfate <=> Adenylyl sulfate. 3'-Phosphoadenylyl sulfate + H2O <=> Adenylyl sulfate + Orthophosphate (R00508, EC 3.1.3.7). Catalysed by 3'(2'), 5'-bisphosphate nucleotidase: MT2189; bifunctional oligoribonuclease and PAP phosphatase NrnA: MT2903.
  UDP-L-arabinose <=> UDP-L-arabinofuranose (R09009, EC 5.4.99.9). Catalysed by UDP-galactopyranose mutase: glf.
  sn-Glycerol 3-phosphate <=> Glycerol. sn-Glycerol 3-phosphate + H2O <=> Glycerol + Orthophosphate (R00841, EC 3.1.3.21). Catalysed by glycerol-1-phosphatase: MT1731.
  sn-Glycerol 3-phosphate <=> Glycerone phosphate. sn-Glycerol 3-phosphate + NAD+ <=> Glycerone phosphate + NADH + H+ (R00842, EC 1.1.1.94). Catalysed by glycerol-3-phosphate dehydrogenase (NAD(P)+): gpdA1 (MT0590), gpsA (MT3060).
  sn-Glycerol 3-phosphate <=> Glycerone phosphate. sn-Glycerol 3-phosphate + NADP+ <=> Glycerone phosphate + NADPH + H+ (R00844, EC 1.1.1.94). Catalysed by glycerol-3-phosphate dehydrogenase (NAD(P)+): gpdA1, gpsA.
  sn-Glycerol 3-phosphate <=> Glycerol. ATP + Glycerol <=> ADP + sn-Glycerol 3-phosphate (R00847, EC 2.7.1.30). Catalysed by glycerol kinase: glpK (MT3798).
  sn-Glycerol 3-phosphate <=> Glycerone phosphate. sn-Glycerol 3-phosphate + FAD <=> Glycerone phosphate + FADH2 (R00848, EC 1.1.5.3). Catalysed by glycerol-3-phosphate dehydrogenase: glpD-1 (MT2309), glpD-2 (MT3401).
  Acylglycerone phosphate <=> O-Alkylglycerone phosphate. Acylglycerone phosphate + Long-chain alcohol <=> O-Alkylglycerone phosphate + Long-chain acid anion (R04311, EC 2.5.1.26). Catalysed by alkyldihydroxyacetonephosphate synthase: MT2311, MT3190.
  N-Acetyl-D-glucosamine 6-phosphate <=> D-Glucosamine 6-phosphate. N-Acetyl-D-glucosamine 6-phosphate + H2O <=> D-Glucosamine 6-phosphate + Acetate (R02059, EC 3.5.1.25). Catalysed by N-acetylglucosamine-6-phosphate deacetylase: nagA (MT3435).
  cis-4-Hydroxy-D-proline <=> 1-Pyrroline-4-hydroxy-2-carboxylate. cis-4-Hydroxy-D-proline + Oxygen <=> 1-Pyrroline-4-hydroxy-2-carboxylate + Hydrogen peroxide (R04221, EC 1.4.3.3). Catalysed by D-amino-acid oxidase: MT1956.
  CDP-diacylglycerol <=> Phosphatidylglycerophosphate. CDP-diacylglycerol + sn-Glycerol 3-phosphate <=> CMP + Phosphatidylglycerophosphate (R01801, EC 2.7.8.5). Catalysed by CDP-diacylglycerol---glycerol-3-phosphate 3-phosphatidyltransferase: pgsA-2 (MT2817).
  CDP-diacylglycerol + Phosphatidylglycerol <=> Cardiolipin. Phosphatidylglycerol + CDP-diacylglycerol <=> Cardiolipin + CMP (R02030, EC 2.7.8.41). Catalysed by cardiolipin synthase (CMP-forming): pgsA-1 (MT1870).
  D-Glucose 6-phosphate <=> D-Glucose. ATP + D-Glucose <=> ADP + D-Glucose 6-phosphate (R00299, EC 2.7.1.2). Catalysed by glucokinase: MT0679.
  D-Glucose 6-phosphate <=> D-Fructose 6-phosphate (R00771, EC 5.3.1.9). Catalysed by glucose-6-phosphate isomerase: pgi.
  D-Glucose 6-phosphate <=> 1D-myo-Inositol 3-phosphate (R07324, EC 5.5.1.4). Catalysed by myo-inositol-1-phosphate synthase: MT0052.
  D-Ornithine <=> 5-Amino-2-oxopentanoic acid. D-Ornithine + H2O + Oxygen <=> 5-Amino-2-oxopentanoic acid + Ammonia + Hydrogen peroxide (R02457, EC 1.4.3.3). Catalysed by D-amino-acid oxidase: MT1956.
  Glutathione <=> Cys-Gly. Glutathione + H2O <=> Cys-Gly + L-Glutamate (R00494, EC 3.4.19.13). Catalysed by gamma-glutamyltranspeptidase / glutathione hydrolase: ggt-1 (MT0797), ggt-2 (MT2464).
  Cys-Gly <=> Glycine + L-Cysteine. Cys-Gly + H2O <=> L-Cysteine + Glycine (R00899, EC 3.4.11.1, 3.4.11.2). Catalysed by leucyl aminopeptidase: pepA (MT2269); aminopeptidase N: pepN (MT2542).
  Glutathione <=> (5-L-Glutamyl)-L-amino acid. Glutathione + L-Amino acid <=> Cys-Gly + (5-L-Glutamyl)-L-amino acid (R01262, EC 2.3.2.2). Catalysed by gamma-glutamyltranspeptidase / glutathione hydrolase: ggt-1, ggt-2.
  R-S-Glutathione <=> R-S-Cysteinylglycine. R-S-Glutathione + H2O <=> R-S-Cysteinylglycine + L-Glutamate (R03916, EC 2.3.2.2). Catalysed by gamma-glutamyltranspeptidase / glutathione hydrolase: ggt-1, ggt-2.
  R-S-Cysteinylglycine <=> S-Substituted L-cysteine. R-S-Cysteinylglycine + H2O <=> S-Substituted L-cysteine + Glycine (R04951, EC 3.4.11.1, 3.4.11.2). Catalysed by leucyl aminopeptidase: pepA; aminopeptidase N: pepN.
  L-Fuculose 1-phosphate <=> Glycerone phosphate. L-Fuculose 1-phosphate <=> Glycerone phosphate + (S)-Lactaldehyde (R02262, EC 4.1.2.17). Catalysed by L-fuculose-phosphate aldolase: MT0752.
  Nitroalkane <=> Nitrite. Ethylnitronate + Oxygen + Reduced FMN <=> Acetaldehyde + Nitrite + FMN + H2O (R00025, EC 1.13.12.16). Catalysed by nitronate monooxygenase: MT0024, MT2851.
  Peptide <=> L-Proline. Peptide + H2O <=> L-Proline + Peptide (R00135, EC 3.4.11.5). Catalysed by proline iminopeptidase: pip (MT0862).
  L-Asparagine <=> L-Aspartate. L-Asparagine + H2O <=> L-Aspartate + Ammonia (R00485, EC 3.5.1.1). Catalysed by L-asparaginase: ansA (MT1590).
  L-Asparagine <=> L-Aspartate. ATP + L-Aspartate + L-Glutamine + H2O <=> AMP + Diphosphate + L-Asparagine + L-Glutamate (R00578, EC 6.3.5.4). Catalysed by asparagine synthase (glutamine-hydrolysing): MT2257.
  ITP <=> IMP. ITP + H2O <=> IMP + Diphosphate (R00720, EC 3.6.1.66). Catalysed by XTP/dITP diphosphohydrolase: MT1382; nucleoside triphosphate diphosphatase: MT1049.
  ITP <=> IDP. ATP + IDP <=> ADP + ITP (R00722, EC 2.7.4.6). Catalysed by nucleoside-diphosphate kinase: ndk.
  Ethanol <=> Acetaldehyde. Ethanol + NADP+ <=> Acetaldehyde + NADPH + H+ (R00746, EC 1.1.1.2). Catalysed by alcohol dehydrogenase (NADP+): adh (MT3130).
  Ethanol <=> Acetaldehyde. Ethanol + NAD+ <=> Acetaldehyde + NADH + H+ (R00754, EC 1.1.1.1). Catalysed by alcohol dehydrogenase: MT1581; S-(hydroxymethyl)glutathione dehydrogenase / alcohol dehydrogenase: MT0786; alcohol dehydrogenase, propanol-preferring: MT1911.
  D-Ribose <=> D-Ribose 5-phosphate. ATP + D-Ribose <=> ADP + D-Ribose 5-phosphate (R01051, EC 2.7.1.15). Catalysed by ribokinase: rbsK (MT2511).
  Butanal <=> Butanoyl-CoA. Butanal + CoA + NAD+ <=> Butanoyl-CoA + NADH + H+ (R01172, EC 1.2.1.10). Catalysed by acetaldehyde dehydrogenase: mhpF.
  O-Acetyl-L-homoserine <=> L-Homocysteine. O-Acetyl-L-homoserine + Hydrogen sulfide <=> L-Homocysteine + Acetate (R01287, EC 2.5.1.49). Catalysed by O-acetylhomoserine (thiol)-lyase: MT3443.
  Cob(I)alamin <=> Cobamide coenzyme. ATP + Cob(I)alamin <=> Triphosphate + Cobamide coenzyme (R01492, EC 2.5.1.17). Catalysed by cob(I)alamin adenosyltransferase: MT1354; cob(I)alamin adenosyltransferase: cobA.
  Pyridoxal <=> Pyridoxamine. Pyridoxamine + H2O + Oxygen <=> Pyridoxal + Ammonia + Hydrogen peroxide (R01710, EC 1.4.3.5). Catalysed by pyridoxamine 5'-phosphate oxidase: pdxH.
  Pyridoxal <=> Pyridoxine. Pyridoxine + Oxygen <=> Pyridoxal + Hydrogen peroxide (R01711, EC 1.4.3.5). Catalysed by pyridoxamine 5'-phosphate oxidase: pdxH.
  (R)-S-Lactoylglutathione <=> (R)-Lactate. (R)-S-Lactoylglutathione + H2O <=> Glutathione + (R)-Lactate (R01736, EC 3.1.2.6). Catalysed by hydroxyacylglutathione hydrolase: MT2658.
  O-Acetyl-L-homoserine <=> L-Homoserine. Acetyl-CoA + L-Homoserine <=> CoA + O-Acetyl-L-homoserine (R01776, EC 2.3.1.31). Catalysed by homoserine O-acetyltransferase/O-succinyltransferase: metA.
  O-Acetyl-L-homoserine <=> L-Homocysteine. O-Acetyl-L-homoserine + Thiosulfate + Thioredoxin + H+ <=> L-Homocysteine + Sulfite + Thioredoxin disulfide + Acetate (R02026). Catalysed by cystathionine gamma-synthase: metB; O-acetylhomoserine (thiol)-lyase: MT3443.
  Imidazole-4-acetaldehyde <=> Imidazole-4-acetate. Imidazole-4-acetaldehyde + NAD+ + H2O <=> Imidazole-4-acetate + NADH + H+ (R04065, EC 1.2.1.3). Catalysed by aldehyde dehydrogenase (NAD+): MT0155, MT0233, MT0792.
  N-Methylhistamine <=> Methylimidazole acetaldehyde. N-Methylhistamine + H2O + Oxygen <=> Methylimidazole acetaldehyde + Ammonia + Hydrogen peroxide (R04674, EC 1.4.3.4). Catalysed by monoamine oxidase: MT3259.
  Nicotinamide-beta-riboside <=> Nicotinamide. Nicotinamide-beta-riboside + Orthophosphate <=> Nicotinamide + alpha-D-Ribose 1-phosphate (R02294, EC 2.4.2.1). Catalysed by purine-nucleoside phosphorylase: deoD.
  Nicotinamide D-ribonucleotide <=> NAD+. NAD+ + H2O <=> AMP + Nicotinamide D-ribonucleotide (R00103, EC 3.6.1.22, 3.6.1.9). Catalysed by NAD+ diphosphatase: MT3293; nucleoside triphosphate diphosphatase: MT1049.
  Nicotinamide D-ribonucleotide <=> NAD+. ATP + Nicotinamide D-ribonucleotide <=> Diphosphate + NAD+ (R00137, EC 2.7.7.1, 2.7.7.18). Catalysed by nicotinate-nucleotide adenylyltransferase: MT2494; HTH-type transcriptional regulator, transcriptional repressor of NAD biosynthesis genes: MT0222.
  Nicotinamide-beta-riboside <=> Nicotinamide D-ribonucleotide. ATP + Nicotinamide-beta-riboside <=> ADP + Nicotinamide D-ribonucleotide (R02324, EC 2.7.1.22). Catalysed by HTH-type transcriptional regulator, transcriptional repressor of NAD biosynthesis genes: MT0222.
  Deoxycytidine <=> Deoxyuridine. Deoxycytidine + H2O <=> Deoxyuridine + Ammonia (R02485, EC 3.5.4.5). Catalysed by cytidine deaminase: cdd.
  Deoxyuridine <=> Uracil. Deoxyuridine + Orthophosphate <=> Uracil + 2-Deoxy-D-ribose 1-phosphate (R02484, EC 2.4.2.4, 2.4.2.1). Catalysed by thymidine phosphorylase: deoA; purine-nucleoside phosphorylase: deoD.
  beta-D-Fructose 6-phosphate <=> alpha-D-Glucose 6-phosphate. alpha-D-Glucose 6-phosphate <=> beta-D-Fructose 6-phosphate (R02740, EC 5.3.1.9). Catalysed by glucose-6-phosphate isomerase: pgi.
  2-Deoxy-D-ribose 5-phosphate <=> D-Glyceraldehyde 3-phosphate. 2-Deoxy-D-ribose 5-phosphate <=> D-Glyceraldehyde 3-phosphate + Acetaldehyde (R01066, EC 4.1.2.4). Catalysed by deoxyribose-phosphate aldolase: deoC (MT0496).
  2-Deoxy-D-ribose 5-phosphate <=> Deoxyribose. 2-Deoxy-D-ribose 5-phosphate + ADP <=> Deoxyribose + ATP (R02750, EC 2.7.1.15). Catalysed by ribokinase: rbsK.
  3-Oxoacyl-[acyl-carrier protein] <=> (3R)-3-Hydroxyacyl-[acyl-carrier protein]. (3R)-3-Hydroxyacyl-[acyl-carrier protein] + NADP+ <=> 3-Oxoacyl-[acyl-carrier protein] + NADPH + H+ (R02767, EC 1.1.1.100). Catalysed by 3-oxoacyl-[acyl-carrier protein] reductase: fabG-1, MT1393.
  UDP-N-acetylmuramoyl-L-alanine <=> UDP-N-acetylmuramoyl-L-alanyl-D-glutamate. ATP + UDP-N-acetylmuramoyl-L-alanine + D-Glutamate <=> ADP + Orthophosphate + UDP-N-acetylmuramoyl-L-alanyl-D-glutamate (R02783, EC 6.3.2.9). Catalysed by UDP-N-acetylmuramoylalanine--D-glutamate ligase: murD (MT2214).
  UDP-N-acetylmuramoyl-L-alanyl-gamma-D-glutamyl-L-lysine <=> UDPMurNAc(oyl-L-Ala-D-gamma-Glu-L-Lys-D-Ala-D-Ala). ATP + UDP-N-acetylmuramoyl-L-alanyl-gamma-D-glutamyl-L-lysine + D-Alanyl-D-alanine <=> ADP + Orthophosphate + UDPMurNAc(oyl-L-Ala-D-gamma-Glu-L-Lys-D-Ala-D-Ala) (R04573, EC 6.3.2.10). Catalysed by UDP-N-acetylmuramoyl-tripeptide--D-alanyl-D-alanine ligase: murF.
  UDPMurNAc(oyl-L-Ala-D-gamma-Glu-L-Lys-D-Ala-D-Ala) <=> MurAc(oyl-L-Ala-D-gamma-Glu-L-Lys-D-Ala-D-Ala)-diphospho-undecaprenol. UDPMurNAc(oyl-L-Ala-D-gamma-Glu-L-Lys-D-Ala-D-Ala) + di-trans,poly-cis-Undecaprenyl phosphate <=> UMP + MurAc(oyl-L-Ala-D-gamma-Glu-L-Lys-D-Ala-D-Ala)-diphospho-undecaprenol (R05629, EC 2.7.8.13). Catalysed by phospho-N-acetylmuramoyl-pentapeptide-transferase: mraY.
  MurAc(oyl-L-Ala-D-gamma-Glu-L-Lys-D-Ala-D-Ala)-diphospho-undecaprenol <=> Undecaprenyl-diphospho-N-acetylmuramoyl-(N-acetylglucosamine)-L-alanyl-gamma-D-glutamyl-L-lysyl-D-alanyl-D-alanine. MurAc(oyl-L-Ala-D-gamma-Glu-L-Lys-D-Ala-D-Ala)-diphospho-undecaprenol + UDP-N-acetyl-alpha-D-glucosamine <=> Undecaprenyl-diphospho-N-acetylmuramoyl-(N-acetylglucosamine)-L-alanyl-gamma-D-glutamyl-L-lysyl-D-alanyl-D-alanine + UDP (R05662, EC 2.4.1.227). Catalysed by UDP-N-acetylglucosamine--N-acetylmuramyl-(pentapeptide) pyrophosphoryl-undecaprenol N-acetylglucosamine transferase: murG.
  Undecaprenyl-diphospho-N-acetylmuramoyl-(N-acetylglucosamine)-L-alanyl-gamma-D-glutamyl-L-lysyl-D-alanyl-D-alanine <=> Undecaprenyl-diphospho-N-acetylmuramoyl-(N-acetylglucosamine)-L-alanyl-D-isoglutaminyl-L-lysyl-D-alanyl-D-alanine. ATP + Undecaprenyl-diphospho-N-acetylmuramoyl-(N-acetylglucosamine)-L-alanyl-gamma-D-glutamyl-L-lysyl-D-alanyl-D-alanine + Ammonia <=> ADP + Orthophosphate + Undecaprenyl-diphospho-N-acetylmuramoyl-(N-acetylglucosamine)-L-alanyl-D-isoglutaminyl-L-lysyl-D-alanyl-D-alanine (R05030, EC 6.3.5.13). Catalysed by lipid II isoglutaminyl synthase (glutamine-hydrolysing): cobQ-2 (MT3816); lipid II isoglutaminyl synthase (glutamine-hydrolysing): MT3815.
  XTP <=> Xanthosine 5'-phosphate. XTP + H2O <=> Xanthosine 5'-phosphate + Diphosphate (R02720, EC 3.6.1.66). Catalysed by XTP/dITP diphosphohydrolase: MT1382.
  5-Hydroxyindoleacetaldehyde <=> Serotonin. Serotonin + H2O + Oxygen <=> 5-Hydroxyindoleacetaldehyde + Ammonia + Hydrogen peroxide (R02908, EC 1.4.3.4). Catalysed by monoamine oxidase: MT3259.
  Pantetheine <=> Pantetheine 4'-phosphate. ATP + Pantetheine <=> ADP + Pantetheine 4'-phosphate (R02971, EC 2.7.1.33). Catalysed by type I pantothenate kinase: panK; type III pantothenate kinase: MT3706.
  UDP-N-acetylmuramoyl-L-alanine <=> UDP-N-acetylmuramate. ATP + UDP-N-acetylmuramate + L-Alanine <=> ADP + Orthophosphate + UDP-N-acetylmuramoyl-L-alanine (R03193, EC 6.3.2.8). Catalysed by UDP-N-acetylmuramate--alanine ligase: murC (MT2211).
  O-Acetyl-L-homoserine <=> L-Cystathionine. O-Acetyl-L-homoserine + L-Cysteine <=> L-Cystathionine + Acetate (R03217, EC 2.5.1.48). Catalysed by cystathionine gamma-synthase: metB.
  4-Trimethylammoniobutanal <=> 4-Trimethylammoniobutanoate. 4-Trimethylammoniobutanal + NAD+ + H2O <=> 4-Trimethylammoniobutanoate + NADH + H+ (R03283, EC 1.2.1.3). Catalysed by aldehyde dehydrogenase (NAD+): MT0155, MT0233, MT0792.
  2-Carboxy-2,5-dihydro-5-oxofuran-2-acetate <=> 2-Oxo-2,3-dihydrofuran-5-acetate. 2-Carboxy-2,5-dihydro-5-oxofuran-2-acetate <=> 2-Oxo-2,3-dihydrofuran-5-acetate + CO2 (R03470, EC 4.1.1.44). Catalysed by 4-carboxymuconolactone decarboxylase: MT0795.
  Carbamate <=> Carbamoyl phosphate. ATP + Carbamate <=> ADP + Carbamoyl phosphate (R01395, EC 6.3.5.5). Catalysed by carbamoyl-phosphate synthase large subunit: carB; carbamoyl-phosphate synthase small subunit: carA.
  D-Allose 6-phosphate <=> D-Allulose 6-phosphate (R09030, EC 5.3.1.6). Catalysed by ribose 5-phosphate isomerase B: MT2540.
  L-Selenocysteine <=> L-Alanine + Hydrogen selenide. L-Selenocysteine + Reduced acceptor <=> Hydrogen selenide + L-Alanine + Acceptor (R03599, EC 4.4.1.16). Catalysed by cysteine desulfurase / selenocysteine lyase: MT1511.
  Aminoacetone <=> Methylglyoxal. Aminoacetone + H2O + Oxygen <=> Methylglyoxal + Ammonia + Hydrogen peroxide (R02529, EC 1.4.3.4). Catalysed by monoamine oxidase: MT3259.
  Glutaminyl-tRNA <=> L-Glutamyl-tRNA(Gln). Glutaminyl-tRNA + L-Glutamate + Orthophosphate + ADP <=> L-Glutamyl-tRNA(Gln) + L-Glutamine + ATP + H2O (R03905, EC 6.3.5.7). Catalysed by aspartyl-tRNA(Asn)/glutamyl-tRNA(Gln) amidotransferase subunit A: gatA (MT3091); aspartyl-tRNA(Asn)/glutamyl-tRNA(Gln) amidotransferase subunit B: gatB (MT3089); aspartyl-tRNA(Asn)/glutamyl-tRNA(Gln) amidotransferase subunit C: gatC (MT3092).
  3-Hydroxyisovaleryl-CoA <=> 3-Methylcrotonyl-CoA. 3-Hydroxyisovaleryl-CoA <=> 3-Methylcrotonyl-CoA + H2O (R04137, EC 4.2.1.17). Catalysed by enoyl-CoA hydratase: MT1100, MT1518, MT2560, MT3124; 3-hydroxyacyl-CoA dehydrogenase / enoyl-CoA hydratase / 3-hydroxybutyryl-CoA epimerase: MT0883.
  (2S,3S)-3-Hydroxy-2-methylbutanoyl-CoA <=> 2-Methylacetoacetyl-CoA. (2S,3S)-3-Hydroxy-2-methylbutanoyl-CoA + NAD+ <=> 2-Methylacetoacetyl-CoA + NADH + H+ (R04203, EC 1.1.1.35). Catalysed by 3-hydroxyacyl-CoA dehydrogenase / enoyl-CoA hydratase / 3-hydroxybutyryl-CoA epimerase: MT0883.
  (2S,3S)-3-Hydroxy-2-methylbutanoyl-CoA <=> 2-Methylbut-2-enoyl-CoA. (2S,3S)-3-Hydroxy-2-methylbutanoyl-CoA <=> 2-Methylbut-2-enoyl-CoA + H2O (R04204, EC 4.2.1.17). Catalysed by enoyl-CoA hydratase: MT1100, MT1518, MT2560, MT3124; 3-hydroxyacyl-CoA dehydrogenase / enoyl-CoA hydratase / 3-hydroxybutyryl-CoA epimerase: MT0883.
  2-Methylbut-2-enoyl-CoA <=> (S)-2-Methylbutanoyl-CoA. (S)-2-Methylbutanoyl-CoA + Acceptor <=> 2-Methylbut-2-enoyl-CoA + Reduced acceptor (R03172, EC 1.3.8.5, 1.3.8.7). Catalysed by acyl-CoA dehydrogenase: MT0139, MT0163, MT0241, MT1003, MT1719, MT3227; short-chain 2-methylacyl-CoA dehydrogenase: MT2575.
  O-1-Alk-1-enyl-2-acyl-sn-glycero-3-phosphoethanolamine <=> 1-Alkenyl-2-acylglycerol. O-1-Alk-1-enyl-2-acyl-sn-glycero-3-phosphoethanolamine + H2O <=> 1-Alkenyl-2-acylglycerol + Ethanolamine phosphate (R07381, EC 3.1.4.3). Catalysed by phospholipase C: MT1799, MT2414, MT2415, MT2416.
  Cortolone <=> Tetrahydrocortisone. Cortolone + NAD+ <=> Tetrahydrocortisone + NADH + H+ (R04831, EC 1.1.1.53). Catalysed by 3alpha(or 20beta)-hydroxysteroid dehydrogenase: MT2058.
  Cortol <=> Urocortisol. Cortol + NAD+ <=> Urocortisol + NADH + H+ (R04834, EC 1.1.1.53). Catalysed by 3alpha(or 20beta)-hydroxysteroid dehydrogenase: MT2058.
  Pregnanediol <=> Pregnanolone. Pregnanediol + NAD+ <=> Pregnanolone + NADH + H+ (R04847, EC 1.1.1.53). Catalysed by 3alpha(or 20beta)-hydroxysteroid dehydrogenase: MT2058.
  Phenylpropanoate <=> cis-3-(Carboxy-ethyl)-3,5-cyclo-hexadiene-1,2-diol. Phenylpropanoate + Oxygen + NADH + H+ <=> cis-3-(Carboxy-ethyl)-3,5-cyclo-hexadiene-1,2-diol + NAD+ (R06782, EC 1.14.12.19). Catalysed by 3-phenylpropionate/trans-cinnamate dioxygenase ferredoxin reductase component: MT1918.
  5-Hydroxyindoleacetaldehyde <=> 5-Hydroxyindoleacetate. 5-Hydroxyindoleacetaldehyde + NAD+ + H2O <=> 5-Hydroxyindoleacetate + H+ + NADH (R04903, EC 1.2.1.3). Catalysed by aldehyde dehydrogenase (NAD+): MT0155, MT0233, MT0792.
  5-Hydroxykynurenamine <=> 4,6-Dihydroxyquinoline. 5-Hydroxykynurenamine + H2O + Oxygen <=> 4,6-Dihydroxyquinoline + Ammonia + Hydrogen peroxide + H2O (R04908, EC 1.4.3.4). Catalysed by monoamine oxidase: MT3259.
  L-Selenocysteine <=> L-Selenocystathionine. O-Phosphorylhomoserine + L-Selenocysteine <=> L-Selenocystathionine + Orthophosphate (R04944, EC 2.5.1.48). Catalysed by cystathionine gamma-synthase: metB.
  L-Selenocystathionine <=> Selenohomocysteine. L-Selenocystathionine + H2O <=> Selenohomocysteine + Ammonia + Pyruvate (R04941, EC 4.4.1.13). Catalysed by cysteine-S-conjugate beta-lyase: MT0081, MT2351.
  Selenohomocysteine <=> L-Selenomethionine. Selenohomocysteine + 5-Methyltetrahydropteroyltri-L-glutamate <=> L-Selenomethionine + Tetrahydropteroyltri-L-glutamate (R09365, EC 2.1.1.13, 2.1.1.14). Catalysed by 5-methyltetrahydrofolate--homocysteine methyltransferase: metH; 5-methyltetrahydropteroyltriglutamate--homocysteine methyltransferase: metE.
  L-Selenomethionine <=> Selenomethionyl-tRNA(Met). ATP + L-Selenomethionine + tRNA(Met) <=> AMP + Diphosphate + Selenomethionyl-tRNA(Met) (R04773, EC 6.1.1.10). Catalysed by methionyl-tRNA synthetase: metS (MT1036).
  L-Selenocysteine <=> L-Selenocystathionine. O-Succinyl-L-homoserine + L-Selenocysteine <=> L-Selenocystathionine + Succinate (R04946, EC 2.5.1.48). Catalysed by cystathionine gamma-synthase: metB.
  trans-3-Chloroacrylic acid <=> trans-3-Chloroallyl aldehyde. trans-3-Chloroallyl aldehyde + H2O <=> trans-3-Chloroacrylic acid + 2 H+ (R05237, EC 1.2.1.3). Catalysed by aldehyde dehydrogenase (NAD+): MT0155, MT0233, MT0792.
  trans-3-Chloroallyl aldehyde <=> trans-3-Chloro-2-propene-1-ol. trans-3-Chloro-2-propene-1-ol + NAD+ <=> trans-3-Chloroallyl aldehyde + NADH + H+ (R05233, EC 1.1.1.1). Catalysed by alcohol dehydrogenase: MT1581; S-(hydroxymethyl)glutathione dehydrogenase / alcohol dehydrogenase: MT0786; alcohol dehydrogenase, propanol-preferring: MT1911.
  trans-3-Chloro-2-propene-1-ol <=> trans-1,3-Dichloropropene. trans-1,3-Dichloropropene + H2O <=> trans-3-Chloro-2-propene-1-ol + Hydrochloric acid (R05367, EC 3.8.1.5). Catalysed by haloalkane dehalogenase: MT1881, MT2353, linB (MT2656).
  cis-3-Chloroacrylic acid <=> cis-3-Chloroallyl aldehyde. cis-3-Chloroallyl aldehyde + H2O <=> cis-3-Chloroacrylic acid + 2 H+ (R05238, EC 1.2.1.3). Catalysed by aldehyde dehydrogenase (NAD+): MT0155, MT0233, MT0792.
  cis-3-Chloroallyl aldehyde <=> cis-3-Chloro-2-propene-1-ol. cis-3-Chloro-2-propene-1-ol + NAD+ <=> cis-3-Chloroallyl aldehyde + NADH + H+ (R05234, EC 1.1.1.1). Catalysed by alcohol dehydrogenase: MT1581; S-(hydroxymethyl)glutathione dehydrogenase / alcohol dehydrogenase: MT0786; alcohol dehydrogenase, propanol-preferring: MT1911.
  cis-3-Chloro-2-propene-1-ol <=> cis-1,3-Dichloropropene. cis-1,3-Dichloropropene + H2O <=> cis-3-Chloro-2-propene-1-ol + Hydrochloric acid (R05368, EC 3.8.1.5). Catalysed by haloalkane dehalogenase: MT1881, MT2353, linB.
  Chloroacetic acid <=> Chloroacetaldehyde. Chloroacetaldehyde + NAD+ + H2O <=> Chloroacetic acid + NADH + H+ (R05286, EC 1.2.1.3). Catalysed by aldehyde dehydrogenase (NAD+): MT0155, MT0233, MT0792.
  2-Chloroethanol <=> 1,2-Dichloroethane. 1,2-Dichloroethane + H2O <=> 2-Chloroethanol + Hydrochloric acid (R05284, EC 3.8.1.5). Catalysed by haloalkane dehalogenase: MT1881, MT2353, linB.
  cis-2-Chloro-4-carboxymethylenebut-2-en-1,4-olide <=> 2-Chloromaleylacetate. cis-2-Chloro-4-carboxymethylenebut-2-en-1,4-olide + H2O <=> 2-Chloromaleylacetate (R05511, EC 3.1.1.45). Catalysed by carboxymethylenebutenolidase: MT2114, MT2835.
  Cobalt-precorrin 3 <=> Cobalt-precorrin 4. Cobalt-precorrin 3 + S-Adenosyl-L-methionine <=> Cobalt-precorrin 4 + S-Adenosyl-L-homocysteine (R05809, EC 2.1.1.131). Catalysed by precorrin-2 C20-methyltransferase / precorrin-3B C17-methyltransferase: cobIJ.
  4-Fluoromuconolactone <=> 2-Maleylacetate. 4-Fluoromuconolactone + H2O <=> 2-Maleylacetate + Hydrofluoric acid (R08121, EC 3.1.1.45). Catalysed by carboxymethylenebutenolidase: MT2114, MT2835.
  Linamarin <=> Acetone cyanohydrin. Linamarin + H2O <=> Acetone cyanohydrin + beta-D-Glucose (R10040, EC 3.2.1.21). Catalysed by beta-glucosidase: MT0195.
  Biotin sulfoxide <=> Biotin. Biotin sulfoxide + NADPH + H+ <=> Biotin + NADP+ + H2O (R10127, EC 1.-.-.-). Catalysed by biotin/methionine sulfoxide reductase: MT1487.
  (S)-2-Aminobutanoate <=> 2-Oxobutanoate. (S)-2-Aminobutanoate + 2-Oxoglutarate <=> 2-Oxobutanoate + L-Glutamate (R10991, EC 2.6.1.42). Catalysed by branched-chain amino acid aminotransferase: ilvE.
  (S)-2-Aminobutanoate <=> gamma-L-Glutamyl-L-2-aminobutyrate. ATP + L-Glutamate + (S)-2-Aminobutanoate <=> ADP + Orthophosphate + gamma-L-Glutamyl-L-2-aminobutyrate (R10993, EC 6.3.2.2). Catalysed by glutamate---cysteine ligase: MT3807.
  Triacylated phosphatidyl-myo-inositol tetramannoside <=> Triacylated phosphatidyl-myo-inositol pentamannoside. beta-D-Mannosylphosphodecaprenol + Triacylated phosphatidyl-myo-inositol tetramannoside <=> Decaprenol phosphate + Triacylated phosphatidyl-myo-inositol pentamannoside (R11997, EC 2.4.1.-). Catalysed by alpha-1,2-mannosyltransferase: MT1195.
  Bilirubin <=> Biliverdin. Bilirubin + Oxidised coenzyme F420-(gamma-Glu)n <=> Biliverdin + Reduced coenzyme F420-(gamma-Glu)n (R12481, EC 1.3.98.-). Catalysed by F420H(2)-dependent biliverdin reductase: MT2134.
  Daidzin <=> Daidzein. Daidzin + H2O <=> Daidzein + beta-D-Glucose (R13051, EC 3.2.1.21). Catalysed by beta-glucosidase: MT0195.
  1,3,4,6-Tetrachloro-1,4-cyclohexadiene + H2O <=> 2,4,5-Trichloro-2,5-cyclohexadiene-1-ol + Hydrochloric acid (R05369, EC 3.8.1.5). Catalysed by haloalkane dehalogenase: MT1881, MT2353, linB.
  2,4,5-Trichloro-2,5-cyclohexadiene-1-ol + H2O <=> 2,5-Dichloro-2,5-cyclohexadiene-1,4-diol + Hydrochloric acid (R05370, EC 3.8.1.5). Catalysed by haloalkane dehalogenase: MT1881, MT2353, linB.

Other genes on the map
  MT0785: steroid isomerase, putative [K01822; EC 5.3.3.1]
  atpB (MT1344): ATP synthase F0, A subunit [K02108]
  atpF (MT1346): ATP synthase F0, B subunit [K02109]
  atpH (MT1347): ATP synthase F1, delta subunit [K02109, K02113]
  atpE (MT1345): ATP synthase F0, C subunit [K02110]
  atpA (MT1348): ATP synthase F1, alpha subunit [K02111; EC 7.1.2.2, 7.2.2.1]
  atpD (MT1350): ATP synthase F1, beta subunit [K02112; EC 7.1.2.2, 7.2.2.1]
  atpC (MT1351): ATP synthase F1, epsilon subunit [K02114]
  atpG (MT1349): ATP synthase F1, gamma subunit [K02115]
  ctaD (MT3128): cytochrome c oxidase, subunit I [K02274; EC 7.1.1.9]
  ctaC (MT2256): cytochrome c oxidase, subunit II [K02275; EC 7.1.1.9]
  ctaE (MT2249): cytochrome c oxidase, subunit III [K02276; EC 7.1.1.9]
  MT2221: penicillin-binding protein [K03587; EC 3.4.16.4]
  ndh-1 (MT0403): NADH dehydrogenase [K03885; EC 1.6.5.9]
  MT1860: oxidoreductase, pyridine nucleotide-disulphide family [K03885; EC 1.6.5.9]
  ndh-2 (MT1902): NADH dehydrogenase [K03885; EC 1.6.5.9]
  MT2250: cytochrome c family protein [K03889; EC 7.1.1.8]
  MT2251: iron-sulfur protein, putative [K03890; EC 7.1.1.8]
  MT2252: cytochrome b, putative [K03891; EC 7.1.1.8]
  MT0019: penicillin-binding protein, putative [K05364]
  dacB (MT2979): D-alanyl-D-alanine carboxypeptidase [K07258; EC 3.4.16.4]
  MT3433: penicillin-binding protein, putative [K07258; EC 3.4.16.4]
  MT3729: D-alanyl-D-alanine carboxypeptidase, serine-type, PBP4 family [K07259; EC 3.4.16.4, 3.4.21.-]
  MT3899.1: hypothetical protein [K13686; EC 2.4.2.46]
  MT3912: hypothetical protein [K13687; EC 2.4.2.-]
  MT1671: hypothetical protein [K14340; EC 2.4.1.-]
  MT3409: acid phosphatase, putative [K21302; EC 3.1.3.64]
  MT3326: linoleoyl-CoA desaturase, putative [K22769; EC 1.14.19.-]
  MT3327: oxidoreductase, electron transfer component, putative [K22770]
  MT2255: conserved hypothetical transmembrane protein [K27109; EC 7.1.1.9]
  MT3367: conserved hypothetical protein [K27775]

Modules complete in this genome
  Valine/isoleucine biosynthesis, pyruvate => valine / 2-oxobutanoate => isoleucine (M00019)
  Serine biosynthesis, glycerate-3P => serine (M00020)
  Cysteine biosynthesis, serine => cysteine (M00021)
  GABA (gamma-Aminobutyrate) shunt (M00027)
  Fumarate reductase, prokaryotes (M00150)
  C10-C20 isoprenoid biosynthesis, bacteria (M00364)
  C10-C20 isoprenoid biosynthesis, archaea (M00365)
  Histidine biosynthesis, PRPP => histidine (M00026)
  Ornithine biosynthesis, glutamate => ornithine (M00028)
  De novo purine biosynthesis, PRPP + glutamine => IMP (M00048)
  Adenine ribonucleotide biosynthesis, IMP => ADP,ATP (M00049)
  Guanine ribonucleotide biosynthesis, IMP => GDP,GTP (M00050)
  Pyrimidine ribonucleotide biosynthesis, UMP => UDP/UTP,CDP/CTP (M00052)
  Deoxyribonucleotide biosynthesis, ADP/GDP/CDP/UDP => dATP/dGTP/dCTP/dUTP (M00053)
  beta-Oxidation, acyl-CoA synthesis (M00086)
  NADH:quinone oxidoreductase, prokaryotes (M00144)
  Succinate dehydrogenase, prokaryotes (M00149)
  Citrate cycle, first carbon oxidation, oxaloacetate => 2-oxoglutarate (M00010)
  Citrate cycle, second carbon oxidation, 2-oxoglutarate => oxaloacetate (M00011)
  Glyoxylate cycle (M00012)
  Glycolysis, core module involving three-carbon compounds (M00002)
  Gluconeogenesis, oxaloacetate => fructose-6P (M00003)
  Pentose phosphate pathway (Pentose phosphate cycle) (M00004)
  PRPP biosynthesis, ribose-5P => PRPP (M00005)
  Pentose phosphate pathway, oxidative phase, glucose-6P => ribulose-5P (M00006)
  Glycolysis (Embden-Meyerhof pathway), glucose => pyruvate (M00001)
  NAD biosynthesis, aspartate => quinolinate => NAD (M00115)
  Pantothenate biosynthesis, valine/L-aspartate => pantothenate (M00119)
  Pentose phosphate pathway, non-oxidative phase, fructose-6P => ribose-5P (M00007)
  Citrate cycle (TCA cycle, Krebs cycle) (M00009)
  Proline biosynthesis, glutamate => proline (M00015)
  Lysine biosynthesis, succinyl-DAP pathway, aspartate => lysine (M00016)
  Methionine biosynthesis, aspartate => homoserine => methionine (M00017)
  Threonine biosynthesis, aspartate => homoserine => threonine (M00018)
  Coenzyme A biosynthesis, pantothenate => CoA (M00120)
  Cobalamin biosynthesis, cobyrinate a,c-diamide => cobalamin (M00122)
  Biotin biosynthesis, pimeloyl-ACP/CoA => biotin (M00123)
  C5 isoprenoid biosynthesis, non-mevalonate pathway (M00096)
  Acylglycerol degradation (M00098)
  Propanoyl-CoA metabolism, propanoyl-CoA => succinyl-CoA (M00741)
  Assimilatory sulfate reduction, sulfate => H2S (M00176)
  Cytochrome bc1 complex respiratory unit (M00151)
  Cytochrome c oxidase, prokaryotes (M00155)
  UDP-Glc biosynthesis, Glc => UDP-Glc (M00549)
  Glycine cleavage system (M00621)
  Isoleucine biosynthesis, threonine => 2-oxobutanoate => isoleucine (M00570)
  F-type ATPase, prokaryotes and chloroplasts (M00157)
  Phosphate acetyltransferase-acetate kinase pathway, acetyl-CoA => acetate (M00579)
  Leucine biosynthesis, 2-oxoisovalerate => 2-oxoisocaproate (M00432)
  Fatty acid biosynthesis, initiation (M00082)
  Fatty acid biosynthesis, elongation (M00083)
  Pyruvate oxidation, pyruvate => acetyl-CoA (M00307)
  beta-Oxidation (M00087)
  Phosphatidylethanolamine (PE) biosynthesis, PA => PS => PE (M00093)
  Arginine biosynthesis, ornithine => arginine (M00844)
  Siroheme biosynthesis, glutamyl-tRNA => siroheme (M00846)
  dTDP-L-Rha biosynthesis, Glc-1P => dTDP-L-Rha (M00793)
  Glycogen biosynthesis, glucose-1P => glycogen/starch (M00854)
  Lipoic acid biosynthesis, plants and bacteria, octanoyl-ACP => dihydrolipoyl-E2/H (M00881)
  Pyrimidine deoxyribonucleotide biosynthesis, UDP => dTTP (M00938)
  Proline degradation, proline => glutamate (M00970)
  Heme biosynthesis, bacteria, glutamyl-tRNA => coproporphyrin III => heme (M00926)
  UDP-GlcNAc biosynthesis, prokaryotes, Fru-6P => UDP-GlcNAc (M00909)
  Pyridoxal phosphate biosynthesis, R5P + glyceraldehyde-3P + glutamine => pyridoxal-P (M00916)
  UDP-MurNAc biosynthesis, Fru-6P => UDP-MurNAc (M00995)
  GDP-L-Fuc biosynthesis, GDP-Man => GDP-L-Fuc (M01016)
  Ergothioneine biosynthesis, bacteria, histidine => ergothioneine (M01062)
  Ornithine-ammonia cycle (M00978)
  Galactofuranan biosynthesis, decaprenyl phosphate + UDP-GlcNAc (+ dTDP-Rha/UDP-Galf) => GL-5 (M00888)
  Mycolic acid biosynthesis, meromycolic acid + alpha-carboxyacyl-CoA + trehalose => TMM => TDM/mAGP/GMM (M00887)
  UDP-Galf biosynthesis, UDP-Glc => UDP-Galf (M01004)
  Meromycolic acid biosynthesis, initiation and elongation FAS II (KasA) (M00885)
  Methylcitrate cycle (M00982)
  GDP-Man biosynthesis, Fru-6P => GDP-Man (M01000)
  GDP-D-Rha biosynthesis, GDP-Man => GDP-D-Rha (M01018)
  Meromycolic acid biosynthesis, initiation and elongation FAS II (KasA and KasB) (M00886)
